AGORA2 Escherichia coli KTE233: Cholesterol metabolism
Organism: Escherichia coli KTE233
4 reactions and 3 genes.

1. Dimethylallyltranstransferase (DMATT), EC 2.5.1.1
   Dimethylallyl diphosphate + Isopentenyl diphosphate → Geranyl diphosphate + Diphosphate  (cytosol)
   Genes: A191_RS08340 and unknown gene and A191_RS16715 and unknown gene

2. Geranyltranstransferase (GRTT), EC 2.5.1.10
   Geranyl diphosphate + Isopentenyl diphosphate → Farnesyl diphosphate + Diphosphate  (cytosol)
   Genes: unknown genes and A191_RS16715 and A191_RS08340) or A191_RS08340

3. Farnesyltranstransferase (FRTT), EC 2.5.1.29
   Farnesyl diphosphate + Isopentenyl diphosphate → 2-trans,6-trans,10-trans-geranylgeranyl diphosphate(3-) + Diphosphate  (cytosol)
   Genes: A191_RS16715

4. Farnesyltranstransferase (Trans, Trans, Cis-Geranylgeranyl Diphosphate-Generating) (FT), EC 2.5.1.-
   Farnesyl diphosphate + Isopentenyl diphosphate → Diphosphate + trans,trans,cis-Geranylgeranyl diphosphate  (cytosol)
   Genes: A191_RS09695

Genes: A191_RS08340, A191_RS16715, A191_RS09695